Pathway: Bacterial secretion system - Acinetobacter sp. NyZ410
KEGG pathway acny03070
Organism: Acinetobacter sp. NyZ410 (Prokaryotes > Bacteria > other Gammaproteobacteria > Acinetobacter)
Genes are placed on KEGG's reference pathway by orthology. The organism may not use every step.
Only part of this genome's gene assignments is listed here.
Class: Environmental Information Processing > Membrane transport

Genes
  gspD (MTO68_01170): general secretion pathway protein D [K02453]
  gspF (MTO68_21115): general secretion pathway protein F [K02455]
  gspI (MTO68_10700): general secretion pathway protein I [K02458]
  gspK (MTO68_10710): general secretion pathway protein K [K02460]
  secF (MTO68_03195): preprotein translocase subunit SecF [K03074]
  secG (MTO68_01605): preprotein translocase subunit SecG [K03075]
  secY (MTO68_20675): preprotein translocase subunit SecY [K03076]
  ftsY (MTO68_13380): fused signal recognition particle receptor [K03110]
  tatC (MTO68_17685): sec-independent protein translocase protein TatC [K03118]
  yajC (MTO68_03205): preprotein translocase subunit YajC [K03210]
  yidC (MTO68_23075): YidC/Oxa1 family membrane protein insertase [K03217]
  tssH (MTO68_22805): type VI secretion system protein VasG [K11907]
